Pyrimidine synthesis in Vibrio parahaemolyticus RIMD 2210633
Subsystem of AGORA2 Vibrio parahaemolyticus RIMD 2210633, a genome-scale metabolic model of Vibrio parahaemolyticus RIMD 2210633, version 2.01. It holds 24 reactions and 18 genes.

1. Carbamoyl-Phosphate Synthase (Glutamine-Hydrolysing) (CBPS), EC 6.3.5.5
   2 ATP + L-glutamine + H2O + Bicarbonate -> 2 ADP + Carbamoyl phosphate + L-glutamate + 2 H+ + phosphate  (cytosol)
   Genes: 223926.6.448_4.peg or 223926.6.449_1.peg
   Rhea 18636; KEGG R00575; MetaNetX MNXR96485

2. aspartate carbamoyltransferase (ASPCT), EC 2.1.3.2
   L-aspartate + Carbamoyl phosphate -> N-Carbamoyl-L-aspartate + H+ + phosphate  (cytosol)
   Genes: 223926.6.2549_5.peg
   Rhea 20016; KEGG R01397; MetaNetX MNXR96080

3. Dihydroorotase (DHORTS), EC 3.5.2.3
   (S)-dihydroorotate + H2O <-> N-Carbamoyl-L-aspartate + H+  (cytosol)
   Genes: 223926.6.3350_6.peg
   Rhea 24299; KEGG R01993; MetaNetX MNXR97428

4. CTP Synthase (Glutamine) (CTPS2), EC 6.3.4.2
   ATP + L-glutamine + H2O + UTP -> ADP + CTP + L-glutamate + 2 H+ + phosphate  (cytosol)
   Genes: 223926.6.2461_19.peg
   Rhea 26429; KEGG R00573; MetaNetX MNXR96945

5. dihydoorotic acid dehydrogenase (quinone8) (DHORD2), EC 1.3.5.2
   (S)-dihydroorotate + Ubiquinone-8 -> Orotate + Ubiquinol-8  (cytosol)
   Genes: 223926.6.1524_12.peg
   MetaNetX MNXR68704

6. Orotidine-5-phosphate pyrophosphate phosphoribosyltransferase (OROTPT), EC 2.4.2.10
   Orotate + 5-Phospho-alpha-D-ribose 1-diphosphate -> Orotidine 5-phosphate + Diphosphate  (cytosol)
   Genes: 223926.6.171_13.peg
   MetaNetX MNXR69599

7. Orotidine-5-Phosphate Decarboxylase (OMPDC), EC 4.1.1.23
   H+ + Orotidine 5-phosphate -> CO2 + UMP  (cytosol)
   Genes: 223926.6.1937_14.peg
   Rhea 11599; KEGG R00965; MetaNetX MNXR102190

8. dihydroorotic acid (menaquinone-8) (DHORD5), EC 1.3.5.2
   (S)-dihydroorotate + Menaquinone 8 -> Menaquinol 8 + Orotate  (cytosol)
   Genes: 223926.6.1524_12.peg
   MetaNetX MNXR26702

9. thymidine kinase GTPThymidine (TMDK2), EC 2.7.1.21
   GTP + Thymidine -> dTMP + GDP + H+  (cytosol)

10. Uridine Kinase (ATP:Uridine) (URIK1), EC 2.7.1.213, 2.7.1.48
   ATP + Uridine -> ADP + H+ + UMP  (cytosol)
   Genes: g.421.peg.1841
   KEGG R00964; MetaNetX MNXR105162

11. cytidine kinase (dCTP:Cytidine) (URIK10), EC 2.7.1.48
   Cytidine + dCTP -> CMP + dCDP + H+  (cytosol)
   Genes: g.421.peg.1841
   MetaNetX MNXR73903

12. cytidine kinase (dUTP:Cytidine) (URIK11), EC 2.7.1.48
   Cytidine + dUTP -> CMP + dUDP + H+  (cytosol)
   Genes: g.421.peg.1841
   MetaNetX MNXR73904

13. cytidine kinase (dATP:Cytidine) (URIK12), EC 2.7.1.48
   Cytidine + dATP -> CMP + dADP + H+  (cytosol)
   Genes: g.421.peg.1841
   MetaNetX MNXR59265

14. cytidine kinase (dGTP:Cytidine) (URIK13), EC 2.7.1.48
   Cytidine + dGTP -> CMP + dGDP + H+  (cytosol)
   Genes: g.421.peg.1841
   MetaNetX MNXR73843

15. cytidine kinase (dTTP:Cytidine) (URIK14), EC 2.7.1.48
   Cytidine + dTTP -> CMP + dTDP + H+  (cytosol)
   Genes: g.421.peg.1841
   MetaNetX MNXR73844

16. uridine kinase (GTP:Uridine) (URIK2), EC 2.7.1.48
   GTP + Uridine -> GDP + H+ + UMP  (cytosol)
   Genes: g.421.peg.1841
   KEGG R00968; MetaNetX MNXR105163

17. uridine kinase (ITP:Uridine) (URIK3), EC 2.7.1.48
   ITP(3-) + Uridine -> H+ + IDP(3-) + UMP  (cytosol)
   Genes: g.421.peg.1841
   KEGG R00970; MetaNetX MNXR105164

18. uridine kinase (UTP:Uridine) (URIK4), EC 2.7.1.48
   Uridine + UTP -> H+ + UDP + UMP  (cytosol)
   Genes: g.421.peg.1841
   MetaNetX MNXR73712

19. uridine kinase (dCTP:Uridine) (URIK5), EC 2.7.1.48
   dCTP + Uridine -> dCDP + H+ + UMP  (cytosol)
   Genes: g.421.peg.1841
   MetaNetX MNXR73895

20. uridine kinase (dUTP:Uridine) (URIK6), EC 2.7.1.48
   dUTP + Uridine -> dUDP + H+ + UMP  (cytosol)
   Genes: g.421.peg.1841
   MetaNetX MNXR73896

21. uridine kinase (dATP:Uridine) (URIK7), EC 2.7.1.48
   dATP + Uridine -> dADP + H+ + UMP  (cytosol)
   Genes: g.421.peg.1841
   MetaNetX MNXR59266

22. uridine kinase (dGTP:Uridine) (URIK8), EC 2.7.1.48
   dGTP + Uridine -> dGDP + H+ + UMP  (cytosol)
   Genes: g.421.peg.1841
   MetaNetX MNXR73814

23. uridine kinase (dTTP:Uridine) (URIK9), EC 2.7.1.48
   dTTP + Uridine -> dTDP + H+ + UMP  (cytosol)
   Genes: g.421.peg.1841
   MetaNetX MNXR73845

24. yUMP synthetase (YUMPS), EC 4.2.1.70
   alpha-D-Ribose 5-phosphate + uracil <-> H2O + Pseudouridine 5-phosphate  (cytosol)
   Genes: (g.421.peg.1418 and g.421.peg.1369) or (g.421.peg.1350 and g.421.peg.4058 and g.421.peg.786 and g.421.peg.331 and (g.421.peg.2494 or g.421.peg.1429) and g.421.peg.4104)
   MetaNetX MNXR70083